NT5020 (franciscozorrilla/melanie_screen_GEMs): Cysteine Metabolism
Organism: an organism or community that the file does not name
10 reactions and 12 genes.
The model file names no subsystems; reactions are grouped by the subsystem or pathway that their identifiers have in BiGG, VMH, KEGG or MetaCyc, so a group may be only a fragment of its pathway.

1. Alanyl aminopeptidase (cys-gly) (AMPTASECG), EC 3.4.13.18
   Cys-Gly + H2O => L-Cysteine + Glycine  (cytosol)
   Genes: NC_014370_1_1047 or NC_014371_1_369

2. Cysteine synthase  Thiosulfate (AHSERL4), EC 2.5.1.47, 2.5.1.49, 4.2.99.8
   O-Acetyl-L-serine + Reduced thioredoxin + Thiosulfate <=> Acetate + L-Cysteine + H+ + Sulfite + Oxidized thioredoxin  (cytosol)

3. Sulfate adenyltransferase (SADT2), EC 2.7.7.4
   ATP + GTP + H2O + Sulfate => Adenosine 5'-phosphosulfate + GDP + Phosphate + Diphosphate  (cytosol)
   Genes: NC_014370_1_298 or NC_014371_1_400

4. Adenylyl-sulfate kinase (ADSK), EC 2.7.1.25
   Adenosine 5'-phosphosulfate + ATP => ADP + H+ + 3'-Phosphoadenylyl sulfate  (cytosol)
   Genes: NC_014370_1_617

5. Phosphoadenylyl-sulfate reductase (thioredoxin) (PAPSR), EC 1.8.4.8
   3'-Phosphoadenylyl sulfate + Reduced thioredoxin => 2 H+ + Adenosine 3',5'-bisphosphate + Sulfite + Oxidized thioredoxin  (cytosol)
   Genes: NC_014370_1_455 or NC_014370_1_507 or NC_014370_1_809

6. 3',5'-bisphosphate nucleotidase (BPNT), EC 3.1.3.7
   H2O + Adenosine 3',5'-bisphosphate => AMP + Phosphate  (cytosol)
   Genes: NC_014370_1_1083

7. Serine O-acetyltransferase (SERAT), EC 2.3.1.30
   Acetyl-CoA + L-Serine <=> O-Acetyl-L-serine + CoA  (cytosol)
   Genes: NC_014370_1_906 or NC_014371_1_349

8. Cysteine synthase (CYSS), EC 2.5.1.65
   O-Acetyl-L-serine + Hydrogen sulfide => Acetate + L-Cysteine + H+  (cytosol)
   Genes: NC_014370_1_1124

9. O-acetyl-L-serine sulfhydrylase (SLCYSS), EC 2.5.1.47
   O-Acetyl-L-serine + Thiosulfate => Acetate + S-Sulfo-L-cysteine  (cytosol)

10. S-sulfo-L-cysteine sulfite lyase (SCYSSL)
   2 Reduced glutathione + S-Sulfo-L-cysteine => L-Cysteine + Oxidized glutathione + H+ + Sulfite  (cytosol)